One subsystem of S68_minglc_871_04-11-2021 (andreas-wagner-uzh/community-assembly-2022), a genome-scale metabolic model of an organism or community that the file does not name: 3 reactions.
The model file names no subsystems; reactions are grouped by the subsystem or pathway that their identifiers have in BiGG, VMH, KEGG or MetaCyc, so a group may be only a fragment of its pathway.

reaction | equation | compartment | EC | gene rule | PMID
GTP 7,8-8,9-dihydrolase (pyrophosphate-forming) | 3 H2O + GTP => PPi + for + 25drapp | cytosol | - | - | -
2,5-Diamino-6-hydroxy-4-(5-phosphoribosylamino)-pyrimidine | H2O + 25drapp => NH3 + 5apru | cytosol | - | - | -
CTP:riboflavin 5'-phosphotransferase | CTP + Riboflavin => fmn + cdp | cytosol | - | - | -

Subsystem: Riboflavin metabolism